One subsystem of Path2Models BMID000000142239, a genome-scale metabolic model of Prevotella dentalis (strain ATCC 49559 / DSM 3688 / JCM 13448 / NCTC 12043 / ES 2772): 1 reaction and 3 genes.
The model assigns no subsystems; reactions are grouped by the KEGG pathway of their KEGG reaction, so a group may be only a fragment of its pathway. Arrows are two-way because the pipeline did not curate directions.

reaction | equation | compartment | EC | gene rule | PMID
L-tyrosine:2-oxoglutarate aminotransferase | 2-oxoglutarate + L-tyrosine zwitterion <=> 3-(4-hydroxyphenyl)pyruvate + L-glutamate | intracellular | 2.6.1.1, 2.6.1.5, 2.6.1.57, 2.6.1.9 | Prede_0298 or Prede_0536 or Prede_0674 | -

Genes: Prede_0298, Prede_0536, Prede_0674

Subsystem: Novobiocin biosynthesis